One subsystem of blankName (saracardoso/Metabolic_Models), a genome-scale metabolic model of Homo sapiens: 21 reactions and 29 genes.

reaction | equation | compartment | EC | gene rule | PMID
MAR04130 | ATP + galactose -> ADP + alpha-D-galactose-1-phosphate + H+ | cytosol | 2.7.1.6 | GALK1 or GALK2 | -
MAR04131 | glucose-1-phosphate + UDP-galactose <-> alpha-D-galactose-1-phosphate + UDP-glucose | cytosol | 2.7.7.12 | GALT | -
MAR08767 | alpha-D-galactose-1-phosphate + H+ + UTP -> PPi + UDP-galactose | cytosol | 2.7.7.12 | GALT | -
MAR04128 | UDP-galactose -> UDP-glucose | cytosol | 5.1.3.2 | GALE | 191453, 845161 Closed in the default model.
MAR04132 | galactose-1-phosphate + UDP-glucose -> glucose-1-phosphate + UDP-galactose | cytosol | 2.7.7.12 | GALT | 10993714
MAR03944 | glucose-1-phosphate + H+ + UTP -> PPi + UDP-glucose | cytosol | 2.7.7.9 | UGP2 | 223665, 4433565, 4436332, 6318818, 6320876, 8612650
MAR04303 | H2O + sucrose -> fructose + glucose | extracellular | 3.2.1.10, 3.2.1.20, 3.2.1.48 | SI or GAA or GANC or MGAM | 12055199
MAR04832 | 3-keto-beta-D-galactose + glucose -> 3-ketolactose + H2O | extracellular | 3.2.1.23 | LCT and GLB1L and GLB1 and TMPPE | 3109378 Closed in the default model.
MAR04831 | lactose + NAD+ <-> 3-ketolactose + H+ + NADH | extracellular | 1.1.99.13 | - | -
MAR04414 | ATP + galactose -> ADP + galactose-1-phosphate + H+ | cytosol | 2.7.1.6 | GALK1 or GALK2 or FAM227B | 8908517
MAR04415 | H2O + lactose -> galactose + glucose | extracellular | 3.2.1.23, 3.2.1.108 | LCT and GLB1L and GLB1 and TMPPE | 6786877 Closed in the default model.
MAR04416 | galactosylglycerol + H2O -> galactose + glycerol | extracellular | 3.2.1.22, 3.2.1.23 | GLA or GLB1 or RPL36A | 3569296 Closed in the default model.
MAR07674 | glucose + UDP-galactose -> H+ + lactose + UDP | Golgi apparatus | 2.4.1.22 | B4GALT1 or B4GALT2 or LALBA | - Closed in the default model.
MAR08761 | ATP + D-tagatose -> ADP + D-tagatose-6-phosphate + H+ | cytosol | 2.7.1.3 | KHK | - Closed in the default model.
MAR04775 | D-tagatose-6-phosphate + ITP -> H+ + IDP + tagatose-1,6-bisphosphate | cytosol | 2.7.1.11 | PFKP or PFKL or PFKM | 131802, 1810251 Closed in the default model.
MAR04774 | CDP + H+ + tagatose-1,6-bisphosphate -> CTP + D-tagatose-6-phosphate | cytosol | 2.7.1.11 | PFKP or PFKL or PFKM | 131802, 1810251, 193556, 2987258, 6091737 Closed in the default model.
MAR08762 | D-tagatose-6-phosphate -> DHAP + glyceraldehyde | cytosol | 4.1.2.13 | ALDOC or ALDOB or ALDOA or LOC112694756 | - Closed in the default model.
MAR08764 | H2O + lactose -> galactose + glucose | lysosome | 3.2.1.108 | LCT | - Closed in the default model.
MAR08766 | galactose + H+ + NADPH <-> galactitol + NADP+ | cytosol | 1.1.1.21 | AKR1B1 or AKR1B10 | -
Ketohexokinase (D-Tagatose) | ATP + D-tagatose -> ADP + H+ + D-Tagatose 1-Phosphate | cytosol | 2.7.1.3 | KHK | 2996495, 6284103, 6298387 Closed in the default model.
D-Tagatose 1-Phosphate D-Glyceraldehyde-3-Phosphate-Lyase | D-Tagatose 1-Phosphate -> DHAP + glyceraldehyde | cytosol | 4.1.2.13 | ALDOB | 2996495, 6284103, 6298387 Closed in the default model.

Genes: UGP2, GALE, GALK1, GALK2, GALT, SI, GAA, GANC, MGAM, FAM227B, LCT, GLB1L, GLB1, TMPPE, GLA, RPL36A, PFKP, PFKL, PFKM, B4GALT1, B4GALT2, LALBA, KHK, ALDOC, ALDOB, ALDOA, LOC112694756, AKR1B1, AKR1B10

Subsystem: Galactose metabolism